Reactions with no subsystem in Komagataella phaffii GS115 (part 6 of 115)
Subsystem of modelPP_galactosidase (edkerk/pcSecYeastSpecies), a genome-scale metabolic model of Komagataella phaffii GS115. It holds 18090 reactions and 849 genes.

1096. UTP diphosphohydrolase
   2 H2O + UTP => 2 H+ + 2 Phosphate + UMP  (cytoplasm)
   Genes: PAS_chr3_1255

1097. glycogen synthase (UDPGlc)
   UDP-glucose => H+ + UDP + Glycogen  (cytoplasm)
   Genes: PAS_chr4_0847

1098. glucan 1,4-alpha-glucosidase
   H2O + Glycogen => D-Glucose  (cytoplasm)
   Genes: PAS_chr4_0579

1099. glucan 1,4-alpha-glucosidase
   H2O + Glycogen => D-Glucose  (cytoplasm)
   Genes: PAS_chr2-2_0437

1100. glycogen phosphorylase
   Phosphate + Glycogen => alpha-D-Glucose 1-phosphate  (cytoplasm)
   Genes: PAS_chr2-1_0173

1101. glycogen synthase (UDPGlc)
   UDP-glucose => H+ + UDP + Glycogen  (cytoplasm)
   Genes: PAS_chr3_0781

1102. UDP-glucose:ergosterol glucosyltransferase
   UDP-glucose + Ergosterol => H+ + UDP + ergosterol 3-beta-D-glucoside  (cytoplasm)
   Genes: PAS_chr4_0167

1103. CDP-Diacylglycerol synthetase, yeast-specific
   Diphosphate + CDP-diacylglycerol => H+ + CTP + Phosphatidate, yeast-specific  (cytoplasm)
   Genes: PAS_chr2-2_0044

1104. phosphatidylserine synthase, yeast-specific
   L-Serine + CDP-diacylglycerol => H+ + CMP + phosphatidylserine, yeast-specific  (cytoplasm)
   Genes: PAS_chr1-1_0420

1105. Phosphatidylethanolamine ethanolaminephosphohydrolase
   H2O + phosphatidylethanolamine, yeast-specific => H+ + Ethanolamine phosphate + 1,2-Diacylglycerol, yeast-specific  (cytoplasm)
   Genes: PAS_chr4_0700

1106. Ethanolaminephosphotransferase, yeast-specific
   H+ + CMP + phosphatidylethanolamine, yeast-specific => 1,2-Diacylglycerol, yeast-specific + CDP-ethanolamine  (cytoplasm)
   Genes: PAS_chr2-2_0357

1107. phosphatidylethanolamine N-methyltransferase, yeast-specific
   S-Adenosyl-L-methionine + phosphatidylethanolamine, yeast-specific => H+ + S-Adenosyl-L-homocysteine + Phosphatidyl-N-methylethanolamine, yeast-specific  (cytoplasm)
   Genes: PAS_chr1-4_0093

1108. methylene-fatty-acyl-phospholipid synthase, yeast-specific
   S-Adenosyl-L-methionine + Phosphatidyl-N-methylethanolamine, yeast-specific => H+ + S-Adenosyl-L-homocysteine + Phosphatidyl-N-dimethylethanolamine  (cytoplasm)
   Genes: PAS_chr3_0859

1109. Phosphatidyl-N-methylethanolamine N-methyltransferase, yeast-specific
   S-Adenosyl-L-methionine + Phosphatidyl-N-dimethylethanolamine => H+ + S-Adenosyl-L-homocysteine + Phosphatidylcholine, yeast-specific  (cytoplasm)
   Genes: PAS_chr3_0859

1110. phospholipase D, yeast-specific
   H2O + Phosphatidylcholine, yeast-specific => H+ + Choline + Phosphatidate, yeast-specific  (cytoplasm)
   Genes: PAS_chr3_0646

1111. Phosphatidyl-N-methylethanolamine N-methyltransferase, yeast-specific
   S-Adenosyl-L-methionine + Phosphatidyl-N-dimethylethanolamine => H+ + S-Adenosyl-L-homocysteine + Phosphatidylcholine, yeast-specific  (cytoplasm)
   Genes: PAS_chr1-4_0093

1112. methylene-fatty-acyl-phospholipid synthase, yeast-specific
   S-Adenosyl-L-methionine + Phosphatidyl-N-methylethanolamine, yeast-specific => H+ + S-Adenosyl-L-homocysteine + Phosphatidyl-N-dimethylethanolamine  (cytoplasm)
   Genes: PAS_chr1-4_0093

1113. glutamyl-tRNA(Gln) amidotransferase
   H2O + L-Glutamine + ATP + L-Glutamyl-tRNA(Gln) => H+ + Phosphate + L-Glutamate + ADP + L-Glutaminyl-tRNA(Gln)  (cytoplasm)
   Genes: PAS_chr2-1_0400

1114. r_PAS_FragB_0064_peptide_translation
   1430 H2O + 715 ATP + 715 GTP + 12 L-Tyrosyl-tRNA(Tyr) + 27 L-Alanyl-tRNA(Ala) + 20 L-Arginyl-tRNA(Arg) + 17 L-Asparaginyl-tRNA(Asn) + 4 L-Cysteinyl-tRNA(Cys) + 15 L-Glutaminyl-tRNA(Gln) + 12 Glycyl-tRNA(Gly) + 6 L-Histidyl-tRNA(His) + 17 L-Isoleucyl-tRNA(Ile) + 33 L-Leucyl-tRNA(Leu) + 16 L-Lysine-tRNA (Lys) + 7 L-Methionyl-tRNA (Met) + 20 L-Phenylalanyl-tRNA(Phe) + 14 L-Prolyl-tRNA(Pro) + 37 L-Seryl-tRNA(Ser) + 34 L-Threonyl-tRNA(Thr) + L-Tryptophanyl-tRNA(Trp) + 24 L-Valyl-tRNA(Val) + 18 L-Aspartyl-tRNA(Asp) + 23 L-Glutamyl-tRNA(Glu) => 1430 H+ + 1430 Phosphate + 715 ADP + 715 GDP + 12 tRNA(Tyr) + 27 tRNA(Ala) + 20 tRNA(Arg) + 17 tRNA(Asn) + 4 tRNA(Cys) + 15 tRNA(Gln) + 12 tRNA(Gly) + 6 tRNA(His) + 17 tRNA(Ile) + 33 tRNA(Leu) + 16 tRNA(Lys) + 7 tRNA(Met) + 20 tRNA(Phe) + 14 tRNA(Pro) + 37 tRNA(Ser) + 34 tRNA(Thr) + tRNA(Trp) + 24 tRNA(Val) + 18 tRNA(Asp) + 23 tRNA (Glu) + PAS_FragB_0064_peptide  (cytoplasm)

1115. PAS_FragB_0064 folding into c
   PAS_FragB_0064_peptide => PAS_FragB_0064_folding  (cytoplasm)

1116. PFK26_no_4_fwd_complex_formation
   PAS_FragB_0064_folding => PFK26_no_4_fwd_complex  (cytoplasm)

1117. PAS_FragB_0064 Misfolding
   PAS_FragB_0064_folding => PAS_FragB_0064_misfolding  (cytoplasm)

1118. PAS_FragB_0064 Misfolding
   PAS_FragB_0064_misfolding => PAS_FragB_0064_subunit  (cytoplasm)

1119. r_PAS_FragB_0064_subunit_degradation
   462 H2O + 462 ATP + PAS_FragB_0064_subunit => 462 H+ + 462 Phosphate + 15 L-Glutamine + 23 L-Glutamate + 462 ADP + 7 L-Methionine + 37 L-Serine + 27 L-Alanine + 18 L-Aspartate + 12 Glycine + 17 L-Asparagine + 20 L-Arginine + L-Tryptophan + 20 L-Phenylalanine + 16 L-Lysine + 12 L-Tyrosine + 34 L-Threonine + 4 L-Cysteine + 33 L-Leucine + 6 L-Histidine + 24 L-Valine + 14 L-Proline + 17 L-Isoleucine  (cytoplasm)

1120. Asp-tRNA(Asn):L-glutamine amido-ligase (ADP-forming)
   H2O + L-Glutamine + ATP + L-Aspartyl-tRNA(Asn) => Phosphate + L-Glutamate + ADP + L-Asparaginyl-tRNA(Asn)  (cytoplasm)
   Genes: PAS_chr2-1_0400

1121. r_PAS_FragD_0026_peptide_translation
   3326 H2O + 1663 ATP + 1663 GTP + 15 L-Tyrosyl-tRNA(Tyr) + 71 L-Alanyl-tRNA(Ala) + 48 L-Arginyl-tRNA(Arg) + 36 L-Asparaginyl-tRNA(Asn) + 5 L-Cysteinyl-tRNA(Cys) + 26 L-Glutaminyl-tRNA(Gln) + 61 Glycyl-tRNA(Gly) + 9 L-Histidyl-tRNA(His) + 60 L-Isoleucyl-tRNA(Ile) + 72 L-Leucyl-tRNA(Leu) + 50 L-Lysine-tRNA (Lys) + 22 L-Methionyl-tRNA (Met) + 32 L-Phenylalanyl-tRNA(Phe) + 41 L-Prolyl-tRNA(Pro) + 53 L-Seryl-tRNA(Ser) + 37 L-Threonyl-tRNA(Thr) + L-Tryptophanyl-tRNA(Trp) + 56 L-Valyl-tRNA(Val) + 71 L-Aspartyl-tRNA(Asp) + 65 L-Glutamyl-tRNA(Glu) => 3326 H+ + 3326 Phosphate + 1663 ADP + 1663 GDP + 15 tRNA(Tyr) + 71 tRNA(Ala) + 48 tRNA(Arg) + 36 tRNA(Asn) + 5 tRNA(Cys) + 26 tRNA(Gln) + 61 tRNA(Gly) + 9 tRNA(His) + 60 tRNA(Ile) + 72 tRNA(Leu) + 50 tRNA(Lys) + 22 tRNA(Met) + 32 tRNA(Phe) + 41 tRNA(Pro) + 53 tRNA(Ser) + 37 tRNA(Thr) + tRNA(Trp) + 56 tRNA(Val) + 71 tRNA(Asp) + 65 tRNA (Glu) + PAS_FragD_0026_peptide  (cytoplasm)

1122. PAS_FragD_0026 folding into c
   PAS_FragD_0026_peptide => PAS_FragD_0026_folding  (cytoplasm)

1123. NTP1er_no_4_fwd_complex_formation
   PAS_FragD_0026_folding => NTP1er_no_4_fwd_complex  (cytoplasm)

1124. PAS_FragD_0026 Misfolding
   PAS_FragD_0026_folding => PAS_FragD_0026_misfolding  (cytoplasm)

1125. PAS_FragD_0026 Misfolding
   PAS_FragD_0026_misfolding => PAS_FragD_0026_subunit  (cytoplasm)

1126. r_PAS_FragD_0026_subunit_degradation
   1079 H2O + 1079 ATP + PAS_FragD_0026_subunit => 1079 H+ + 1079 Phosphate + 26 L-Glutamine + 65 L-Glutamate + 1079 ADP + 22 L-Methionine + 53 L-Serine + 71 L-Alanine + 71 L-Aspartate + 61 Glycine + 36 L-Asparagine + 48 L-Arginine + L-Tryptophan + 32 L-Phenylalanine + 50 L-Lysine + 15 L-Tyrosine + 37 L-Threonine + 5 L-Cysteine + 72 L-Leucine + 9 L-Histidine + 56 L-Valine + 41 L-Proline + 60 L-Isoleucine  (cytoplasm)

1127. anthranilate synthase
   L-Glutamine + chorismate => H+ + L-Glutamate + Pyruvate + Anthranilate  (cytoplasm)
   Genes: PAS_chr3_0962

1128. anthranilate synthase
   L-Glutamine + chorismate => H+ + L-Glutamate + Pyruvate + Anthranilate  (cytoplasm)
   Genes: PAS_chr2-1_0158

1129. anthranilate synthase
   L-Glutamine + chorismate => H+ + L-Glutamate + Pyruvate + Anthranilate  (cytoplasm)
   Genes: PAS_chr2-2_0075

1130. hnRNP arginine N-methyltransferase
   S-Adenosyl-L-methionine + L-Histidine => H+ + S-Adenosyl-L-homocysteine + N(pai)-Methyl-L-histidine  (cytoplasm)
   Genes: PAS_chr1-3_0033

1131. Isoleucyl-tRNA synthetase
   ATP + L-Isoleucine + tRNA(Ile) => Diphosphate + AMP + L-Isoleucyl-tRNA(Ile)  (cytoplasm)
   Genes: PAS_chr4_0709

1132. r_PAS_c034_0014_peptide_translation
   1682 H2O + 841 ATP + 841 GTP + 12 L-Tyrosyl-tRNA(Tyr) + 34 L-Alanyl-tRNA(Ala) + 26 L-Arginyl-tRNA(Arg) + 11 L-Asparaginyl-tRNA(Asn) + L-Cysteinyl-tRNA(Cys) + 20 L-Glutaminyl-tRNA(Gln) + 29 Glycyl-tRNA(Gly) + 12 L-Histidyl-tRNA(His) + 19 L-Isoleucyl-tRNA(Ile) + 38 L-Leucyl-tRNA(Leu) + 25 L-Lysine-tRNA (Lys) + 2 L-Methionyl-tRNA (Met) + 25 L-Phenylalanyl-tRNA(Phe) + 25 L-Prolyl-tRNA(Pro) + 31 L-Seryl-tRNA(Ser) + 23 L-Threonyl-tRNA(Thr) + 6 L-Tryptophanyl-tRNA(Trp) + 25 L-Valyl-tRNA(Val) + 27 L-Aspartyl-tRNA(Asp) + 29 L-Glutamyl-tRNA(Glu) => 1682 H+ + 1682 Phosphate + 841 ADP + 841 GDP + 12 tRNA(Tyr) + 34 tRNA(Ala) + 26 tRNA(Arg) + 11 tRNA(Asn) + tRNA(Cys) + 20 tRNA(Gln) + 29 tRNA(Gly) + 12 tRNA(His) + 19 tRNA(Ile) + 38 tRNA(Leu) + 25 tRNA(Lys) + 2 tRNA(Met) + 25 tRNA(Phe) + 25 tRNA(Pro) + 31 tRNA(Ser) + 23 tRNA(Thr) + 6 tRNA(Trp) + 25 tRNA(Val) + 27 tRNA(Asp) + 29 tRNA (Glu) + PAS_c034_0014_peptide  (cytoplasm)

1133. PAS_c034_0014 folding into c
   PAS_c034_0014_peptide => PAS_c034_0014_folding  (cytoplasm)

1134. TAUDO_no_3_fwd_complex_formation
   PAS_c034_0014_folding => TAUDO_no_3_fwd_complex  (cytoplasm)

1135. PAS_c034_0014 Misfolding
   PAS_c034_0014_folding => PAS_c034_0014_misfolding  (cytoplasm)

1136. PAS_c034_0014 Misfolding
   PAS_c034_0014_misfolding => PAS_c034_0014_subunit  (cytoplasm)

1137. r_PAS_c034_0014_subunit_degradation
   544 H2O + 544 ATP + PAS_c034_0014_subunit => 544 H+ + 544 Phosphate + 20 L-Glutamine + 29 L-Glutamate + 544 ADP + 2 L-Methionine + 31 L-Serine + 34 L-Alanine + 27 L-Aspartate + 29 Glycine + 11 L-Asparagine + 26 L-Arginine + 6 L-Tryptophan + 25 L-Phenylalanine + 25 L-Lysine + 12 L-Tyrosine + 23 L-Threonine + L-Cysteine + 38 L-Leucine + 12 L-Histidine + 25 L-Valine + 25 L-Proline + 19 L-Isoleucine  (cytoplasm)

1138. Leucyl-tRNA synthetase
   ATP + L-Leucine + tRNA(Leu) => Diphosphate + AMP + L-Leucyl-tRNA(Leu)  (cytoplasm)
   Genes: PAS_chr4_0393

1139. r_PAS_c034_0024_peptide_translation
   2538 H2O + 1269 ATP + 1269 GTP + 28 L-Tyrosyl-tRNA(Tyr) + 49 L-Alanyl-tRNA(Ala) + 34 L-Arginyl-tRNA(Arg) + 28 L-Asparaginyl-tRNA(Asn) + 6 L-Cysteinyl-tRNA(Cys) + 18 L-Glutaminyl-tRNA(Gln) + 37 Glycyl-tRNA(Gly) + 9 L-Histidyl-tRNA(His) + 51 L-Isoleucyl-tRNA(Ile) + 58 L-Leucyl-tRNA(Leu) + 29 L-Lysine-tRNA (Lys) + 19 L-Methionyl-tRNA (Met) + 40 L-Phenylalanyl-tRNA(Phe) + 24 L-Prolyl-tRNA(Pro) + 44 L-Seryl-tRNA(Ser) + 33 L-Threonyl-tRNA(Thr) + 24 L-Tryptophanyl-tRNA(Trp) + 34 L-Valyl-tRNA(Val) + 28 L-Aspartyl-tRNA(Asp) + 41 L-Glutamyl-tRNA(Glu) => 2538 H+ + 2538 Phosphate + 1269 ADP + 1269 GDP + 28 tRNA(Tyr) + 49 tRNA(Ala) + 34 tRNA(Arg) + 28 tRNA(Asn) + 6 tRNA(Cys) + 18 tRNA(Gln) + 37 tRNA(Gly) + 9 tRNA(His) + 51 tRNA(Ile) + 58 tRNA(Leu) + 29 tRNA(Lys) + 19 tRNA(Met) + 40 tRNA(Phe) + 24 tRNA(Pro) + 44 tRNA(Ser) + 33 tRNA(Thr) + 24 tRNA(Trp) + 34 tRNA(Val) + 28 tRNA(Asp) + 41 tRNA (Glu) + PAS_c034_0024_peptide  (cytoplasm)

1140. PAS_c034_0024_Post_translation_PSTA_sec_RAC_complex
   PAS_c034_0024_peptide => PAS_c034_0024_translocate_1  (cytoplasm)

1141. PAS_c034_0024_Post_translation_PSTA_sec_Ssa1_Ydj1_Snl1_complex
   H2O + ATP + PAS_c034_0024_translocate_1 => H+ + Phosphate + ADP + PAS_c034_0024_translocate_2  (cytoplasm)

1142. PAS_c034_0024_Post_translation_PSTA_sec_SEC61SEC63C_complex
   PAS_c034_0024_translocate_2 => PAS_c034_0024_translocate_3  (cytoplasm)

1143. Lysyl-tRNA synthetase
   ATP + L-Lysine + tRNA(Lys) => Diphosphate + AMP + L-Lysine-tRNA (Lys)  (cytoplasm)
   Genes: PAS_chr3_0949

1144. r_PAS_c034_0025_peptide_translation
   1182 H2O + 591 ATP + 591 GTP + 24 L-Tyrosyl-tRNA(Tyr) + 8 L-Alanyl-tRNA(Ala) + 10 L-Arginyl-tRNA(Arg) + 13 L-Asparaginyl-tRNA(Asn) + 2 L-Cysteinyl-tRNA(Cys) + 6 L-Glutaminyl-tRNA(Gln) + 20 Glycyl-tRNA(Gly) + 7 L-Histidyl-tRNA(His) + 25 L-Isoleucyl-tRNA(Ile) + 33 L-Leucyl-tRNA(Leu) + 15 L-Lysine-tRNA (Lys) + 9 L-Methionyl-tRNA (Met) + 26 L-Phenylalanyl-tRNA(Phe) + 9 L-Prolyl-tRNA(Pro) + 16 L-Seryl-tRNA(Ser) + 20 L-Threonyl-tRNA(Thr) + 10 L-Tryptophanyl-tRNA(Trp) + 16 L-Valyl-tRNA(Val) + 9 L-Aspartyl-tRNA(Asp) + 17 L-Glutamyl-tRNA(Glu) => 1182 H+ + 1182 Phosphate + 591 ADP + 591 GDP + 24 tRNA(Tyr) + 8 tRNA(Ala) + 10 tRNA(Arg) + 13 tRNA(Asn) + 2 tRNA(Cys) + 6 tRNA(Gln) + 20 tRNA(Gly) + 7 tRNA(His) + 25 tRNA(Ile) + 33 tRNA(Leu) + 15 tRNA(Lys) + 9 tRNA(Met) + 26 tRNA(Phe) + 9 tRNA(Pro) + 16 tRNA(Ser) + 20 tRNA(Thr) + 10 tRNA(Trp) + 16 tRNA(Val) + 9 tRNA(Asp) + 17 tRNA (Glu) + PAS_c034_0025_peptide  (cytoplasm)

1145. PAS_c034_0025_Post_translation_PSTA_sec_RAC_complex
   PAS_c034_0025_peptide => PAS_c034_0025_translocate_1  (cytoplasm)

1146. PAS_c034_0025_Post_translation_PSTA_sec_Ssa1_Ydj1_Snl1_complex
   H2O + ATP + PAS_c034_0025_translocate_1 => H+ + Phosphate + ADP + PAS_c034_0025_translocate_2  (cytoplasm)

1147. PAS_c034_0025_Post_translation_PSTA_sec_SEC61SEC63C_complex
   PAS_c034_0025_translocate_2 => PAS_c034_0025_translocate_3  (cytoplasm)

1148. Phenylalanyl-tRNA synthetase
   ATP + L-Phenylalanine + tRNA(Phe) => Diphosphate + AMP + L-Phenylalanyl-tRNA(Phe)  (cytoplasm)
   Genes: PAS_chr3_0144 and PAS_chr4_0276

1149. r_PAS_c034_0037_peptide_translation
   1674 H2O + 837 ATP + 837 GTP + 19 L-Tyrosyl-tRNA(Tyr) + 26 L-Alanyl-tRNA(Ala) + 17 L-Arginyl-tRNA(Arg) + 20 L-Asparaginyl-tRNA(Asn) + 6 L-Cysteinyl-tRNA(Cys) + 14 L-Glutaminyl-tRNA(Gln) + 16 Glycyl-tRNA(Gly) + 9 L-Histidyl-tRNA(His) + 37 L-Isoleucyl-tRNA(Ile) + 57 L-Leucyl-tRNA(Leu) + 16 L-Lysine-tRNA (Lys) + 7 L-Methionyl-tRNA (Met) + 32 L-Phenylalanyl-tRNA(Phe) + 16 L-Prolyl-tRNA(Pro) + 36 L-Seryl-tRNA(Ser) + 18 L-Threonyl-tRNA(Thr) + 10 L-Tryptophanyl-tRNA(Trp) + 32 L-Valyl-tRNA(Val) + 17 L-Aspartyl-tRNA(Asp) + 13 L-Glutamyl-tRNA(Glu) => 1674 H+ + 1674 Phosphate + 837 ADP + 837 GDP + 19 tRNA(Tyr) + 26 tRNA(Ala) + 17 tRNA(Arg) + 20 tRNA(Asn) + 6 tRNA(Cys) + 14 tRNA(Gln) + 16 tRNA(Gly) + 9 tRNA(His) + 37 tRNA(Ile) + 57 tRNA(Leu) + 16 tRNA(Lys) + 7 tRNA(Met) + 32 tRNA(Phe) + 16 tRNA(Pro) + 36 tRNA(Ser) + 18 tRNA(Thr) + 10 tRNA(Trp) + 32 tRNA(Val) + 17 tRNA(Asp) + 13 tRNA (Glu) + PAS_c034_0037_peptide  (cytoplasm)

1150. PAS_c034_0037_Post_translation_PSTA_sec_RAC_complex
   PAS_c034_0037_peptide => PAS_c034_0037_translocate_1  (cytoplasm)

1151. PAS_c034_0037_Post_translation_PSTA_sec_Ssa1_Ydj1_Snl1_complex
   H2O + ATP + PAS_c034_0037_translocate_1 => H+ + Phosphate + ADP + PAS_c034_0037_translocate_2  (cytoplasm)

1152. PAS_c034_0037_Post_translation_PSTA_sec_SEC61SEC63C_complex
   PAS_c034_0037_translocate_2 => PAS_c034_0037_translocate_3  (cytoplasm)

1153. Prolyl-tRNA synthetase
   ATP + L-Proline + tRNA(Pro) => Diphosphate + AMP + L-Prolyl-tRNA(Pro)  (cytoplasm)
   Genes: PAS_chr1-1_0391

1154. r_PAS_c121_0002_peptide_translation
   1878 H2O + 939 ATP + 939 GTP + 17 L-Tyrosyl-tRNA(Tyr) + 28 L-Alanyl-tRNA(Ala) + 28 L-Arginyl-tRNA(Arg) + 17 L-Asparaginyl-tRNA(Asn) + 9 L-Cysteinyl-tRNA(Cys) + 12 L-Glutaminyl-tRNA(Gln) + 21 Glycyl-tRNA(Gly) + 10 L-Histidyl-tRNA(His) + 38 L-Isoleucyl-tRNA(Ile) + 46 L-Leucyl-tRNA(Leu) + 28 L-Lysine-tRNA (Lys) + 8 L-Methionyl-tRNA (Met) + 32 L-Phenylalanyl-tRNA(Phe) + 19 L-Prolyl-tRNA(Pro) + 34 L-Seryl-tRNA(Ser) + 22 L-Threonyl-tRNA(Thr) + 2 L-Tryptophanyl-tRNA(Trp) + 34 L-Valyl-tRNA(Val) + 29 L-Aspartyl-tRNA(Asp) + 35 L-Glutamyl-tRNA(Glu) => 1878 H+ + 1878 Phosphate + 939 ADP + 939 GDP + 17 tRNA(Tyr) + 28 tRNA(Ala) + 28 tRNA(Arg) + 17 tRNA(Asn) + 9 tRNA(Cys) + 12 tRNA(Gln) + 21 tRNA(Gly) + 10 tRNA(His) + 38 tRNA(Ile) + 46 tRNA(Leu) + 28 tRNA(Lys) + 8 tRNA(Met) + 32 tRNA(Phe) + 19 tRNA(Pro) + 34 tRNA(Ser) + 22 tRNA(Thr) + 2 tRNA(Trp) + 34 tRNA(Val) + 29 tRNA(Asp) + 35 tRNA (Glu) + PAS_c121_0002_peptide  (cytoplasm)

1155. PAS_c121_0002_Post_translation_PSTA_sec_RAC_complex
   PAS_c121_0002_peptide => PAS_c121_0002_translocate_1  (cytoplasm)

1156. PAS_c121_0002_Post_translation_PSTA_sec_Ssa1_Ydj1_Snl1_complex
   H2O + ATP + PAS_c121_0002_translocate_1 => H+ + Phosphate + ADP + PAS_c121_0002_translocate_2  (cytoplasm)

1157. PAS_c121_0002_Post_translation_PSTA_sec_SEC61SEC63C_complex
   PAS_c121_0002_translocate_2 => PAS_c121_0002_translocate_3  (cytoplasm)

1158. Seryl-tRNA synthetase
   ATP + L-Serine + tRNA(Ser) => Diphosphate + AMP + L-Seryl-tRNA(Ser)  (cytoplasm)
   Genes: PAS_chr1-4_0104

1159. r_PAS_c121_0009_peptide_translation
   3210 H2O + 1605 ATP + 1605 GTP + 45 L-Tyrosyl-tRNA(Tyr) + 37 L-Alanyl-tRNA(Ala) + 39 L-Arginyl-tRNA(Arg) + 48 L-Asparaginyl-tRNA(Asn) + 7 L-Cysteinyl-tRNA(Cys) + 24 L-Glutaminyl-tRNA(Gln) + 30 Glycyl-tRNA(Gly) + 30 L-Histidyl-tRNA(His) + 44 L-Isoleucyl-tRNA(Ile) + 69 L-Leucyl-tRNA(Leu) + 60 L-Lysine-tRNA (Lys) + 16 L-Methionyl-tRNA (Met) + 38 L-Phenylalanyl-tRNA(Phe) + 47 L-Prolyl-tRNA(Pro) + 67 L-Seryl-tRNA(Ser) + 45 L-Threonyl-tRNA(Thr) + 9 L-Tryptophanyl-tRNA(Trp) + 35 L-Valyl-tRNA(Val) + 60 L-Aspartyl-tRNA(Asp) + 52 L-Glutamyl-tRNA(Glu) => 3210 H+ + 3210 Phosphate + 1605 ADP + 1605 GDP + 45 tRNA(Tyr) + 37 tRNA(Ala) + 39 tRNA(Arg) + 48 tRNA(Asn) + 7 tRNA(Cys) + 24 tRNA(Gln) + 30 tRNA(Gly) + 30 tRNA(His) + 44 tRNA(Ile) + 69 tRNA(Leu) + 60 tRNA(Lys) + 16 tRNA(Met) + 38 tRNA(Phe) + 47 tRNA(Pro) + 67 tRNA(Ser) + 45 tRNA(Thr) + 9 tRNA(Trp) + 35 tRNA(Val) + 60 tRNA(Asp) + 52 tRNA (Glu) + PAS_c121_0009_peptide  (cytoplasm)

1160. PAS_c121_0009 folding into c
   PAS_c121_0009_peptide => PAS_c121_0009_folding  (cytoplasm)

1161. AMPN_no_1_fwd_complex_formation
   PAS_c121_0009_folding => AMPN_no_1_fwd_complex  (cytoplasm)

1162. AMPDA_no_1_fwd_complex_formation
   PAS_c121_0009_folding => AMPDA_no_1_fwd_complex  (cytoplasm)

1163. PAS_c121_0009 Misfolding
   PAS_c121_0009_folding => PAS_c121_0009_misfolding  (cytoplasm)

1164. PAS_c121_0009 Misfolding
   PAS_c121_0009_misfolding => PAS_c121_0009_subunit  (cytoplasm)

1165. r_PAS_c121_0009_subunit_degradation
   1041 H2O + 1041 ATP + PAS_c121_0009_subunit => 1041 H+ + 1041 Phosphate + 24 L-Glutamine + 52 L-Glutamate + 1041 ADP + 16 L-Methionine + 67 L-Serine + 37 L-Alanine + 60 L-Aspartate + 30 Glycine + 48 L-Asparagine + 39 L-Arginine + 9 L-Tryptophan + 38 L-Phenylalanine + 60 L-Lysine + 45 L-Tyrosine + 45 L-Threonine + 7 L-Cysteine + 69 L-Leucine + 30 L-Histidine + 35 L-Valine + 47 L-Proline + 44 L-Isoleucine  (cytoplasm)

1166. tryptophan synthase (indole)
   L-Serine + Indole => H2O + L-Tryptophan  (cytoplasm)
   Genes: PAS_chr2-1_0679

1167. Tryptophanyl-tRNA synthetase
   ATP + L-Tryptophan + tRNA(Trp) => Diphosphate + AMP + L-Tryptophanyl-tRNA(Trp)  (cytoplasm)
   Genes: PAS_chr3_0165

1168. r_PAS_c131_0017_peptide_translation
   1898 H2O + 949 ATP + 949 GTP + 21 L-Tyrosyl-tRNA(Tyr) + 24 L-Alanyl-tRNA(Ala) + 19 L-Arginyl-tRNA(Arg) + 22 L-Asparaginyl-tRNA(Asn) + 6 L-Cysteinyl-tRNA(Cys) + 22 L-Glutaminyl-tRNA(Gln) + 36 Glycyl-tRNA(Gly) + 15 L-Histidyl-tRNA(His) + 34 L-Isoleucyl-tRNA(Ile) + 44 L-Leucyl-tRNA(Leu) + 25 L-Lysine-tRNA (Lys) + 10 L-Methionyl-tRNA (Met) + 25 L-Phenylalanyl-tRNA(Phe) + 19 L-Prolyl-tRNA(Pro) + 32 L-Seryl-tRNA(Ser) + 18 L-Threonyl-tRNA(Thr) + 8 L-Tryptophanyl-tRNA(Trp) + 40 L-Valyl-tRNA(Val) + 18 L-Aspartyl-tRNA(Asp) + 36 L-Glutamyl-tRNA(Glu) => 1898 H+ + 1898 Phosphate + 949 ADP + 949 GDP + 21 tRNA(Tyr) + 24 tRNA(Ala) + 19 tRNA(Arg) + 22 tRNA(Asn) + 6 tRNA(Cys) + 22 tRNA(Gln) + 36 tRNA(Gly) + 15 tRNA(His) + 34 tRNA(Ile) + 44 tRNA(Leu) + 25 tRNA(Lys) + 10 tRNA(Met) + 25 tRNA(Phe) + 19 tRNA(Pro) + 32 tRNA(Ser) + 18 tRNA(Thr) + 8 tRNA(Trp) + 40 tRNA(Val) + 18 tRNA(Asp) + 36 tRNA (Glu) + PAS_c131_0017_peptide  (cytoplasm)

1169. PAS_c131_0017 folding into c
   PAS_c131_0017_peptide => PAS_c131_0017_folding  (cytoplasm)

1170. TRE6PP_no_1_fwd_complex_formation
   PAS_c131_0017_folding + PAS_chr1-3_0054_folding + PAS_chr2-1_0739_folding => TRE6PP_no_1_fwd_complex  (cytoplasm)

1171. TRE6PS_no_1_fwd_complex_formation
   PAS_c131_0017_folding + PAS_chr1-3_0054_folding + PAS_chr2-1_0739_folding => TRE6PS_no_1_fwd_complex  (cytoplasm)

1172. PAS_c131_0017 Misfolding
   PAS_c131_0017_folding => PAS_c131_0017_misfolding  (cytoplasm)

1173. PAS_c131_0017 Misfolding
   PAS_c131_0017_misfolding => PAS_c131_0017_subunit  (cytoplasm)

1174. r_PAS_c131_0017_subunit_degradation
   614 H2O + 614 ATP + PAS_c131_0017_subunit => 614 H+ + 614 Phosphate + 22 L-Glutamine + 36 L-Glutamate + 614 ADP + 10 L-Methionine + 32 L-Serine + 24 L-Alanine + 18 L-Aspartate + 36 Glycine + 22 L-Asparagine + 19 L-Arginine + 8 L-Tryptophan + 25 L-Phenylalanine + 25 L-Lysine + 21 L-Tyrosine + 18 L-Threonine + 6 L-Cysteine + 44 L-Leucine + 15 L-Histidine + 40 L-Valine + 19 L-Proline + 34 L-Isoleucine  (cytoplasm)

1175. L-serine:tRNASec ligase (AMP-forming)
   ATP + L-Serine + tRNA(Sec) => Diphosphate + AMP + L-Seryl-tRNA(Sec)  (cytoplasm)
   Genes: PAS_chr1-4_0463

1176. L-serine deaminase
   L-Serine => Ammonium + Pyruvate  (cytoplasm)
   Genes: PAS_chr1-4_0243

1177. L-serine deaminase
   L-Serine => Ammonium + Pyruvate  (cytoplasm)
   Genes: PAS_chr2-2_0408

1178. Seryl-tRNA synthetase
   ATP + L-Serine + tRNA(Ser) => Diphosphate + AMP + L-Seryl-tRNA(Ser)  (cytoplasm)
   Genes: PAS_chr1-4_0463

1179. r_PAS_c131_0021_peptide_translation
   1994 H2O + 997 ATP + 997 GTP + 17 L-Tyrosyl-tRNA(Tyr) + 34 L-Alanyl-tRNA(Ala) + 34 L-Arginyl-tRNA(Arg) + 25 L-Asparaginyl-tRNA(Asn) + L-Cysteinyl-tRNA(Cys) + 13 L-Glutaminyl-tRNA(Gln) + 37 Glycyl-tRNA(Gly) + 8 L-Histidyl-tRNA(His) + 43 L-Isoleucyl-tRNA(Ile) + 39 L-Leucyl-tRNA(Leu) + 23 L-Lysine-tRNA (Lys) + 13 L-Methionyl-tRNA (Met) + 20 L-Phenylalanyl-tRNA(Phe) + 26 L-Prolyl-tRNA(Pro) + 32 L-Seryl-tRNA(Ser) + 30 L-Threonyl-tRNA(Thr) + L-Tryptophanyl-tRNA(Trp) + 31 L-Valyl-tRNA(Val) + 32 L-Aspartyl-tRNA(Asp) + 39 L-Glutamyl-tRNA(Glu) => 1994 H+ + 1994 Phosphate + 997 ADP + 997 GDP + 17 tRNA(Tyr) + 34 tRNA(Ala) + 34 tRNA(Arg) + 25 tRNA(Asn) + tRNA(Cys) + 13 tRNA(Gln) + 37 tRNA(Gly) + 8 tRNA(His) + 43 tRNA(Ile) + 39 tRNA(Leu) + 23 tRNA(Lys) + 13 tRNA(Met) + 20 tRNA(Phe) + 26 tRNA(Pro) + 32 tRNA(Ser) + 30 tRNA(Thr) + tRNA(Trp) + 31 tRNA(Val) + 32 tRNA(Asp) + 39 tRNA (Glu) + PAS_c131_0021_peptide  (cytoplasm)

1180. PAS_c131_0021 folding into c
   PAS_c131_0021_peptide => PAS_c131_0021_folding  (cytoplasm)

1181. ATPS3g_no_1_fwd_complex_formation
   PAS_chr3_0704_folding [cytoplasm] + PAS_chr4_0990_folding [cytoplasm] + PAS_chr1-1_0195_folding [cytoplasm] + PAS_chr3_1236_folding [cell envelope] + PAS_chr2-1_0687_folding [cell envelope] + PAS_c131_0021_folding [cytoplasm] + PAS_chr3_1040_folding [vacuolar membrane] + PAS_chr1-3_0066_folding [endoplasmic reticulum membrane] + PAS_chr2-2_0227_folding [cytoplasm] + PAS_chr4_0255_folding [cytoplasm] + PAS_chr4_0674_folding [vacuolar membrane] + PAS_chr1-1_0309_folding [cytoplasm] + PAS_chr2-1_0246_folding [cytoplasm] => ATPS3g_no_1_fwd_complex [cytoplasm]

1182. ATPS3v_no_1_fwd_complex_formation
   PAS_chr3_0704_folding [cytoplasm] + PAS_chr4_0990_folding [cytoplasm] + PAS_chr1-1_0195_folding [cytoplasm] + PAS_chr3_1236_folding [cell envelope] + PAS_chr2-1_0687_folding [cell envelope] + PAS_c131_0021_folding [cytoplasm] + PAS_chr3_1040_folding [vacuolar membrane] + PAS_chr1-3_0066_folding [endoplasmic reticulum membrane] + PAS_chr2-2_0227_folding [cytoplasm] + PAS_chr4_0255_folding [cytoplasm] + PAS_chr4_0674_folding [vacuolar membrane] + PAS_chr1-1_0309_folding [cytoplasm] + PAS_chr2-1_0246_folding [cytoplasm] + PAS_chr3_1093_folding [endoplasmic reticulum membrane] => ATPS3v_no_1_fwd_complex [cytoplasm]

1183. PAS_c131_0021 Misfolding
   PAS_c131_0021_folding => PAS_c131_0021_misfolding  (cytoplasm)

1184. PAS_c131_0021 Misfolding
   PAS_c131_0021_misfolding => PAS_c131_0021_subunit  (cytoplasm)

1185. r_PAS_c131_0021_subunit_degradation
   646 H2O + 646 ATP + PAS_c131_0021_subunit => 646 H+ + 646 Phosphate + 13 L-Glutamine + 39 L-Glutamate + 646 ADP + 13 L-Methionine + 32 L-Serine + 34 L-Alanine + 32 L-Aspartate + 37 Glycine + 25 L-Asparagine + 34 L-Arginine + L-Tryptophan + 20 L-Phenylalanine + 23 L-Lysine + 17 L-Tyrosine + 30 L-Threonine + L-Cysteine + 39 L-Leucine + 8 L-Histidine + 31 L-Valine + 26 L-Proline + 43 L-Isoleucine  (cytoplasm)

1186. tryptophan synthase (indoleglycerol phosphate)
   L-Serine + C'-(3-Indolyl)-glycerol 3-phosphate => H2O + L-Tryptophan + Glyceraldehyde 3-phosphate  (cytoplasm)
   Genes: PAS_chr2-1_0679

1187. L-threonine deaminase
   L-Threonine => Ammonium + 2-Oxobutanoate  (cytoplasm)
   Genes: PAS_chr1-4_0243

1188. L-threonine deaminase
   L-Threonine => Ammonium + 2-Oxobutanoate  (cytoplasm)
   Genes: PAS_chr2-2_0408

1189. Threonyl-tRNA synthetase
   ATP + L-Threonine + tRNA(Thr) => Diphosphate + AMP + L-Threonyl-tRNA(Thr)  (cytoplasm)
   Genes: PAS_chr2-2_0238

1190. r_PAS_chr1-1_0002_peptide_translation
   3590 H2O + 1795 ATP + 1795 GTP + 21 L-Tyrosyl-tRNA(Tyr) + 87 L-Alanyl-tRNA(Ala) + 35 L-Arginyl-tRNA(Arg) + 24 L-Asparaginyl-tRNA(Asn) + 10 L-Cysteinyl-tRNA(Cys) + 25 L-Glutaminyl-tRNA(Gln) + 70 Glycyl-tRNA(Gly) + 15 L-Histidyl-tRNA(His) + 66 L-Isoleucyl-tRNA(Ile) + 86 L-Leucyl-tRNA(Leu) + 46 L-Lysine-tRNA (Lys) + 23 L-Methionyl-tRNA (Met) + 39 L-Phenylalanyl-tRNA(Phe) + 37 L-Prolyl-tRNA(Pro) + 51 L-Seryl-tRNA(Ser) + 53 L-Threonyl-tRNA(Thr) + 14 L-Tryptophanyl-tRNA(Trp) + 80 L-Valyl-tRNA(Val) + 53 L-Aspartyl-tRNA(Asp) + 62 L-Glutamyl-tRNA(Glu) => 3590 H+ + 3590 Phosphate + 1795 ADP + 1795 GDP + 21 tRNA(Tyr) + 87 tRNA(Ala) + 35 tRNA(Arg) + 24 tRNA(Asn) + 10 tRNA(Cys) + 25 tRNA(Gln) + 70 tRNA(Gly) + 15 tRNA(His) + 66 tRNA(Ile) + 86 tRNA(Leu) + 46 tRNA(Lys) + 23 tRNA(Met) + 39 tRNA(Phe) + 37 tRNA(Pro) + 51 tRNA(Ser) + 53 tRNA(Thr) + 14 tRNA(Trp) + 80 tRNA(Val) + 53 tRNA(Asp) + 62 tRNA (Glu) + PAS_chr1-1_0002_peptide  (cytoplasm)

1191. PAS_chr1-1_0002_Post_translation_PSTA_sec_RAC_complex
   PAS_chr1-1_0002_peptide => PAS_chr1-1_0002_translocate_1  (cytoplasm)

1192. PAS_chr1-1_0002_Post_translation_PSTA_sec_Ssa1_Ydj1_Snl1_complex
   H2O + ATP + PAS_chr1-1_0002_translocate_1 => H+ + Phosphate + ADP + PAS_chr1-1_0002_translocate_2  (cytoplasm)

1193. PAS_chr1-1_0002_Post_translation_PSTA_sec_SEC61SEC63C_complex
   PAS_chr1-1_0002_translocate_2 => PAS_chr1-1_0002_translocate_3  (cytoplasm)

1194. tyrosyl-tRNA synthetase
   ATP + L-Tyrosine + tRNA(Tyr) => Diphosphate + AMP + L-Tyrosyl-tRNA(Tyr)  (cytoplasm)
   Genes: PAS_chr4_0522

1195. r_PAS_chr1-1_0005_peptide_translation
   4270 H2O + 2135 ATP + 2135 GTP + 27 L-Tyrosyl-tRNA(Tyr) + 52 L-Alanyl-tRNA(Ala) + 54 L-Arginyl-tRNA(Arg) + 43 L-Asparaginyl-tRNA(Asn) + 16 L-Cysteinyl-tRNA(Cys) + 31 L-Glutaminyl-tRNA(Gln) + 53 Glycyl-tRNA(Gly) + 25 L-Histidyl-tRNA(His) + 57 L-Isoleucyl-tRNA(Ile) + 103 L-Leucyl-tRNA(Leu) + 95 L-Lysine-tRNA (Lys) + 21 L-Methionyl-tRNA (Met) + 48 L-Phenylalanyl-tRNA(Phe) + 53 L-Prolyl-tRNA(Pro) + 100 L-Seryl-tRNA(Ser) + 51 L-Threonyl-tRNA(Thr) + 10 L-Tryptophanyl-tRNA(Trp) + 80 L-Valyl-tRNA(Val) + 73 L-Aspartyl-tRNA(Asp) + 75 L-Glutamyl-tRNA(Glu) => 4270 H+ + 4270 Phosphate + 2135 ADP + 2135 GDP + 27 tRNA(Tyr) + 52 tRNA(Ala) + 54 tRNA(Arg) + 43 tRNA(Asn) + 16 tRNA(Cys) + 31 tRNA(Gln) + 53 tRNA(Gly) + 25 tRNA(His) + 57 tRNA(Ile) + 103 tRNA(Leu) + 95 tRNA(Lys) + 21 tRNA(Met) + 48 tRNA(Phe) + 53 tRNA(Pro) + 100 tRNA(Ser) + 51 tRNA(Thr) + 10 tRNA(Trp) + 80 tRNA(Val) + 73 tRNA(Asp) + 75 tRNA (Glu) + PAS_chr1-1_0005_peptide  (cytoplasm)

1196. PAS_chr1-1_0005 folding into c
   PAS_chr1-1_0005_peptide => PAS_chr1-1_0005_folding  (cytoplasm)

1197. PMI23456PH_no_1_fwd_complex_formation
   PAS_chr1-1_0005_folding => PMI23456PH_no_1_fwd_complex  (cytoplasm)

1198. PMI23456PS_no_1_fwd_complex_formation
   PAS_chr1-1_0005_folding => PMI23456PS_no_1_fwd_complex  (cytoplasm)

1199. PMI12456PH_no_1_fwd_complex_formation
   PAS_chr1-1_0005_folding => PMI12456PH_no_1_fwd_complex  (cytoplasm)

1200. PMI12456PS_no_1_fwd_complex_formation
   PAS_chr1-1_0005_folding => PMI12456PS_no_1_fwd_complex  (cytoplasm)

1201. DPMI2346PH1_no_1_fwd_complex_formation
   PAS_chr1-1_0005_folding => DPMI2346PH1_no_1_fwd_complex  (cytoplasm)

1202. DPMI2346PS1_no_1_fwd_complex_formation
   PAS_chr1-1_0005_folding => DPMI2346PS1_no_1_fwd_complex  (cytoplasm)

1203. DPMI2346PH5_no_1_fwd_complex_formation
   PAS_chr1-1_0005_folding => DPMI2346PH5_no_1_fwd_complex  (cytoplasm)

1204. DPMI2346PS5_no_1_fwd_complex_formation
   PAS_chr1-1_0005_folding => DPMI2346PS5_no_1_fwd_complex  (cytoplasm)

1205. DPMI1246PH3_no_1_fwd_complex_formation
   PAS_chr1-1_0005_folding => DPMI1246PH3_no_1_fwd_complex  (cytoplasm)

1206. DPMI1246PS3_no_1_fwd_complex_formation
   PAS_chr1-1_0005_folding => DPMI1246PS3_no_1_fwd_complex  (cytoplasm)

1207. DPMI1246PH5_no_1_fwd_complex_formation
   PAS_chr1-1_0005_folding => DPMI1246PH5_no_1_fwd_complex  (cytoplasm)

1208. DPMI1246PS5_no_1_fwd_complex_formation
   PAS_chr1-1_0005_folding => DPMI1246PS5_no_1_fwd_complex  (cytoplasm)

1209. PAS_chr1-1_0005 Misfolding
   PAS_chr1-1_0005_folding => PAS_chr1-1_0005_misfolding  (cytoplasm)

1210. PAS_chr1-1_0005 Misfolding
   PAS_chr1-1_0005_misfolding => PAS_chr1-1_0005_subunit  (cytoplasm)

1211. r_PAS_chr1-1_0005_subunit_degradation
   1385 H2O + 1385 ATP + PAS_chr1-1_0005_subunit => 1385 H+ + 1385 Phosphate + 31 L-Glutamine + 75 L-Glutamate + 1385 ADP + 21 L-Methionine + 100 L-Serine + 52 L-Alanine + 73 L-Aspartate + 53 Glycine + 43 L-Asparagine + 54 L-Arginine + 10 L-Tryptophan + 48 L-Phenylalanine + 95 L-Lysine + 27 L-Tyrosine + 51 L-Threonine + 16 L-Cysteine + 103 L-Leucine + 25 L-Histidine + 80 L-Valine + 53 L-Proline + 57 L-Isoleucine  (cytoplasm)

1212. valine transaminase
   2-Oxoglutarate + L-Valine => L-Glutamate + 3-Methyl-2-oxobutanoate  (cytoplasm)
   Genes: PAS_chr4_0248

1213. 2-isopropylmalate synthase
   H2O + Acetyl-CoA + 3-Methyl-2-oxobutanoate => H+ + CoA + 3-Carboxy-3-hydroxy-4-methylpentanoate  (cytoplasm)
   Genes: PAS_chr2-1_0415

1214. 2-isopropylmalate hydratase
   3-Carboxy-3-hydroxy-4-methylpentanoate => H2O + 2-Isopropylmaleate  (cytoplasm)
   Genes: PAS_chr2-1_0368

1215. 3-isopropylmalate dehydratase
   H2O + 2-Isopropylmaleate => 3-Carboxy-2-hydroxy-4-methylpentanoate  (cytoplasm)
   Genes: PAS_chr2-1_0368

1216. 3-Isopropylmalate 3-methyltransferase
   S-Adenosyl-L-methionine + 3-Carboxy-2-hydroxy-4-methylpentanoate => S-Adenosyl-L-homocysteine + 3-isopropylmalate-methyl-ester  (cytoplasm)
   Genes: PAS_chr3_0330

1217. 3-isopropylmalate dehydrogenase
   NAD+ + 3-Carboxy-2-hydroxy-4-methylpentanoate => H+ + NADH + 3-Carboxy-4-methyl-2-oxopentanoate  (cytoplasm)
   Genes: PAS_chr3_0039

1218. 2-Oxo-4-methyl-3-carboxypentanoate decarboxylation
   H+ + 3-Carboxy-4-methyl-2-oxopentanoate => CO2 + 4-Methyl-2-oxopentanoate  (cytoplasm)
   Genes: PAS_chr4_0248

1219. 3-isopropylmalate dehydratase
   3-Carboxy-2-hydroxy-4-methylpentanoate => H2O + 2-Isopropylmaleate  (cytoplasm)
   Genes: PAS_chr2-1_0368

1220. 2-isopropylmalate hydratase
   H2O + 2-Isopropylmaleate => 3-Carboxy-3-hydroxy-4-methylpentanoate  (cytoplasm)
   Genes: PAS_chr2-1_0368

1221. Valyl-tRNA synthetase
   ATP + L-Valine + tRNA(Val) => Diphosphate + AMP + L-Valyl-tRNA(Val)  (cytoplasm)
   Genes: PAS_chr3_0754

1222. r_PAS_chr1-1_0006_peptide_translation
   1706 H2O + 853 ATP + 853 GTP + 10 L-Tyrosyl-tRNA(Tyr) + 40 L-Alanyl-tRNA(Ala) + 16 L-Arginyl-tRNA(Arg) + 25 L-Asparaginyl-tRNA(Asn) + 9 L-Cysteinyl-tRNA(Cys) + 13 L-Glutaminyl-tRNA(Gln) + 26 Glycyl-tRNA(Gly) + 12 L-Histidyl-tRNA(His) + 35 L-Isoleucyl-tRNA(Ile) + 29 L-Leucyl-tRNA(Leu) + 34 L-Lysine-tRNA (Lys) + 12 L-Methionyl-tRNA (Met) + 15 L-Phenylalanyl-tRNA(Phe) + 15 L-Prolyl-tRNA(Pro) + 30 L-Seryl-tRNA(Ser) + 16 L-Threonyl-tRNA(Thr) + L-Tryptophanyl-tRNA(Trp) + 31 L-Valyl-tRNA(Val) + 35 L-Aspartyl-tRNA(Asp) + 22 L-Glutamyl-tRNA(Glu) => 1706 H+ + 1706 Phosphate + 853 ADP + 853 GDP + 10 tRNA(Tyr) + 40 tRNA(Ala) + 16 tRNA(Arg) + 25 tRNA(Asn) + 9 tRNA(Cys) + 13 tRNA(Gln) + 26 tRNA(Gly) + 12 tRNA(His) + 35 tRNA(Ile) + 29 tRNA(Leu) + 34 tRNA(Lys) + 12 tRNA(Met) + 15 tRNA(Phe) + 15 tRNA(Pro) + 30 tRNA(Ser) + 16 tRNA(Thr) + tRNA(Trp) + 31 tRNA(Val) + 35 tRNA(Asp) + 22 tRNA (Glu) + PAS_chr1-1_0006_peptide  (cytoplasm)

1223. PAS_chr1-1_0006 folding into c
   PAS_chr1-1_0006_peptide => PAS_chr1-1_0006_folding  (cytoplasm)

1224. PRPPS_no_4_fwd_complex_formation
   PAS_chr1-1_0006_folding => PRPPS_no_4_fwd_complex  (cytoplasm)

1225. PRPPS_no_4_rvs_complex_formation
   PAS_chr1-1_0006_folding => PRPPS_no_4_rvs_complex  (cytoplasm)

1226. PAS_chr1-1_0006 Misfolding
   PAS_chr1-1_0006_folding => PAS_chr1-1_0006_misfolding  (cytoplasm)

1227. PAS_chr1-1_0006 Misfolding
   PAS_chr1-1_0006_misfolding => PAS_chr1-1_0006_subunit  (cytoplasm)

1228. r_PAS_chr1-1_0006_subunit_degradation
   552 H2O + 552 ATP + PAS_chr1-1_0006_subunit => 552 H+ + 552 Phosphate + 13 L-Glutamine + 22 L-Glutamate + 552 ADP + 12 L-Methionine + 30 L-Serine + 40 L-Alanine + 35 L-Aspartate + 26 Glycine + 25 L-Asparagine + 16 L-Arginine + L-Tryptophan + 15 L-Phenylalanine + 34 L-Lysine + 10 L-Tyrosine + 16 L-Threonine + 9 L-Cysteine + 29 L-Leucine + 12 L-Histidine + 31 L-Valine + 15 L-Proline + 35 L-Isoleucine  (cytoplasm)

1229. r_PAS_chr1-1_0008_peptide_translation
   8282 H2O + 4141 ATP + 4141 GTP + 66 L-Tyrosyl-tRNA(Tyr) + 138 L-Alanyl-tRNA(Ala) + 73 L-Arginyl-tRNA(Arg) + 86 L-Asparaginyl-tRNA(Asn) + 14 L-Cysteinyl-tRNA(Cys) + 85 L-Glutaminyl-tRNA(Gln) + 143 Glycyl-tRNA(Gly) + 41 L-Histidyl-tRNA(His) + 133 L-Isoleucyl-tRNA(Ile) + 186 L-Leucyl-tRNA(Leu) + 147 L-Lysine-tRNA (Lys) + 40 L-Methionyl-tRNA (Met) + 103 L-Phenylalanyl-tRNA(Phe) + 102 L-Prolyl-tRNA(Pro) + 167 L-Seryl-tRNA(Ser) + 125 L-Threonyl-tRNA(Thr) + 23 L-Tryptophanyl-tRNA(Trp) + 160 L-Valyl-tRNA(Val) + 97 L-Aspartyl-tRNA(Asp) + 141 L-Glutamyl-tRNA(Glu) => 8282 H+ + 8282 Phosphate + 4141 ADP + 4141 GDP + 66 tRNA(Tyr) + 138 tRNA(Ala) + 73 tRNA(Arg) + 86 tRNA(Asn) + 14 tRNA(Cys) + 85 tRNA(Gln) + 143 tRNA(Gly) + 41 tRNA(His) + 133 tRNA(Ile) + 186 tRNA(Leu) + 147 tRNA(Lys) + 40 tRNA(Met) + 103 tRNA(Phe) + 102 tRNA(Pro) + 167 tRNA(Ser) + 125 tRNA(Thr) + 23 tRNA(Trp) + 160 tRNA(Val) + 97 tRNA(Asp) + 141 tRNA (Glu) + PAS_chr1-1_0008_peptide  (cytoplasm)

1230. PAS_chr1-1_0008 folding into c
   PAS_chr1-1_0008_peptide => PAS_chr1-1_0008_folding  (cytoplasm)

1231. ACOATA_no_1_fwd_complex_formation
   PAS_chr1-1_0008_folding + PAS_chr1-4_0295_folding => ACOATA_no_1_fwd_complex  (cytoplasm)

1232. ACOATA_no_1_rvs_complex_formation
   PAS_chr1-1_0008_folding + PAS_chr1-4_0295_folding => ACOATA_no_1_rvs_complex  (cytoplasm)

1233. FA120ACPH_no_1_fwd_complex_formation
   PAS_chr1-1_0008_folding + PAS_chr1-4_0295_folding => FA120ACPH_no_1_fwd_complex  (cytoplasm)

1234. FA120ACPH_no_1_rvs_complex_formation
   PAS_chr1-1_0008_folding + PAS_chr1-4_0295_folding => FA120ACPH_no_1_rvs_complex  (cytoplasm)

1235. FA140ACPH_no_1_fwd_complex_formation
   PAS_chr1-1_0008_folding + PAS_chr1-4_0295_folding => FA140ACPH_no_1_fwd_complex  (cytoplasm)

1236. FA140ACPH_no_1_rvs_complex_formation
   PAS_chr1-1_0008_folding + PAS_chr1-4_0295_folding => FA140ACPH_no_1_rvs_complex  (cytoplasm)

1237. FA160ACPH_no_1_fwd_complex_formation
   PAS_chr1-1_0008_folding + PAS_chr1-4_0295_folding => FA160ACPH_no_1_fwd_complex  (cytoplasm)

1238. FA160ACPH_no_1_rvs_complex_formation
   PAS_chr1-1_0008_folding + PAS_chr1-4_0295_folding => FA160ACPH_no_1_rvs_complex  (cytoplasm)

1239. FA180ACPH_no_1_fwd_complex_formation
   PAS_chr1-1_0008_folding + PAS_chr1-4_0295_folding => FA180ACPH_no_1_fwd_complex  (cytoplasm)

1240. FA180ACPH_no_1_rvs_complex_formation
   PAS_chr1-1_0008_folding + PAS_chr1-4_0295_folding => FA180ACPH_no_1_rvs_complex  (cytoplasm)

1241. MCOATA_no_1_fwd_complex_formation
   PAS_chr1-1_0008_folding + PAS_chr1-4_0295_folding => MCOATA_no_1_fwd_complex  (cytoplasm)

1242. MCOATA_no_1_rvs_complex_formation
   PAS_chr1-1_0008_folding + PAS_chr1-4_0295_folding => MCOATA_no_1_rvs_complex  (cytoplasm)

1243. FAS1_4_no_1_fwd_complex_formation
   PAS_chr1-1_0008_folding + PAS_chr1-4_0295_folding => FAS1_4_no_1_fwd_complex  (cytoplasm)

1244. FAS1_6_no_1_fwd_complex_formation
   PAS_chr1-1_0008_folding + PAS_chr1-4_0295_folding => FAS1_6_no_1_fwd_complex  (cytoplasm)

1245. FAS1_8_no_1_fwd_complex_formation
   PAS_chr1-1_0008_folding + PAS_chr1-4_0295_folding => FAS1_8_no_1_fwd_complex  (cytoplasm)

1246. FAS1_10_no_1_fwd_complex_formation
   PAS_chr1-1_0008_folding + PAS_chr1-4_0295_folding => FAS1_10_no_1_fwd_complex  (cytoplasm)

1247. FAS1_12_no_1_fwd_complex_formation
   PAS_chr1-1_0008_folding + PAS_chr1-4_0295_folding => FAS1_12_no_1_fwd_complex  (cytoplasm)

1248. FAS1_14_no_1_fwd_complex_formation
   PAS_chr1-1_0008_folding + PAS_chr1-4_0295_folding => FAS1_14_no_1_fwd_complex  (cytoplasm)

1249. FAS1_16_no_1_fwd_complex_formation
   PAS_chr1-1_0008_folding + PAS_chr1-4_0295_folding => FAS1_16_no_1_fwd_complex  (cytoplasm)

1250. FAS1_18_no_1_fwd_complex_formation
   PAS_chr1-1_0008_folding + PAS_chr1-4_0295_folding => FAS1_18_no_1_fwd_complex  (cytoplasm)

1251. FAS2_4_no_1_fwd_complex_formation
   PAS_chr1-1_0008_folding + PAS_chr1-4_0295_folding => FAS2_4_no_1_fwd_complex  (cytoplasm)

1252. FAS2_6_no_1_fwd_complex_formation
   PAS_chr1-1_0008_folding + PAS_chr1-4_0295_folding => FAS2_6_no_1_fwd_complex  (cytoplasm)

1253. FAS2_8_no_1_fwd_complex_formation
   PAS_chr1-1_0008_folding + PAS_chr1-4_0295_folding => FAS2_8_no_1_fwd_complex  (cytoplasm)

1254. FAS2_10_no_1_fwd_complex_formation
   PAS_chr1-1_0008_folding + PAS_chr1-4_0295_folding => FAS2_10_no_1_fwd_complex  (cytoplasm)

1255. FAS2_12_no_1_fwd_complex_formation
   PAS_chr1-1_0008_folding + PAS_chr1-4_0295_folding => FAS2_12_no_1_fwd_complex  (cytoplasm)

1256. FAS2_14_no_1_fwd_complex_formation
   PAS_chr1-1_0008_folding + PAS_chr1-4_0295_folding => FAS2_14_no_1_fwd_complex  (cytoplasm)

1257. FAS2_16_no_1_fwd_complex_formation
   PAS_chr1-1_0008_folding + PAS_chr1-4_0295_folding => FAS2_16_no_1_fwd_complex  (cytoplasm)

1258. FAS2_18_no_1_fwd_complex_formation
   PAS_chr1-1_0008_folding + PAS_chr1-4_0295_folding => FAS2_18_no_1_fwd_complex  (cytoplasm)

1259. FAS3_4_no_1_fwd_complex_formation
   PAS_chr1-1_0008_folding + PAS_chr1-4_0295_folding => FAS3_4_no_1_fwd_complex  (cytoplasm)

1260. FAS3_6_no_1_fwd_complex_formation
   PAS_chr1-1_0008_folding + PAS_chr1-4_0295_folding => FAS3_6_no_1_fwd_complex  (cytoplasm)